Butyrivibrio crossotus DSM 2876 (cgj-tang/MAMBO_MCMC_run): Nucleotide Metabolism
Organism: Eshraghiella crossota DSM 2876
3 reactions and 3 genes.
The model file names no subsystems; reactions are grouped by the subsystem or pathway that their identifiers have in BiGG, VMH, KEGG or MetaCyc, so a group may be only a fragment of its pathway.

reaction | equation | compartment | EC | gene rule | PMID
adenylate kinase (Inorganic triphosphate) | AMP + triphosphate(5-) <=> ADP + Diphosphate | cytosol | 2.7.4.3 | 0000000.0.peg.1173 [g41] | -
Phosphoribosylaminoimidazole carboxylase | 5-amino-1-(5-phospho-D-ribosyl)imidazole + ATP + Bicarbonate => 5-amino-1-(5-phospho-D-ribosyl)imidazole-4-carboxylate + ADP + H+ + phosphate | cytosol | 4.1.1.21 | 511680.4.peg.886 [g57] | -
CTP synthase (NH3) | ATP + Ammonium + UTP => ADP + CTP + 2 H+ + phosphate | cytosol | 6.3.4.2 | 0000000.0.peg.1336 [g111] | -